Methane metabolism in Firmicutes bacterium CAG:238 (metagenomic species pangenome msp_0392)
Subsystem of Gut microbiome atlas model msp_0392, a genome-scale metabolic model of Firmicutes bacterium CAG:238 (metagenomic species pangenome msp_0392). It holds 6 reactions.
The model file names no subsystems; reactions are grouped by the subsystem or pathway that their identifiers have in BiGG, VMH, KEGG or MetaCyc, so a group may be only a fragment of its pathway.

1. S-(hydroxymethyl)glutathione dehydrogenase, EC 1.1.1.284
   NAD + S-(Hydroxymethyl)glutathione → NADH + H+ + S-Formylglutathione  (cytosol)

2. rxn07849, EC 1.2.99.5
   H2O + Formylmethanofuran ⇌ Formate + Methanofuran  (cytosol)

3. Formate:NADP+ oxidoreductase, EC 1.2.1.43
   NADP + Formate → NADPH + CO2  (cytosol)

4. ATP:D-fructose-6-phosphate 1-phosphotransferase, EC 2.7.1.11
   ATP + D-fructose-6-phosphate → ADP + D-fructose-1,6-bisphosphate  (cytosol)

5. D-Fructose-1,6-bisphosphate 1-phosphohydrolase, EC 3.1.3.11
   H2O + D-fructose-1,6-bisphosphate → Phosphate + H+ + D-fructose-6-phosphate  (cytosol)

6. D-Fructose-1,6-bisphosphate D-glyceraldehyde-3-phosphate-lyase, EC 4.1.2.13
   D-fructose-1,6-bisphosphate ⇌ Glycerone-phosphate + Glyceraldehyde3-phosphate  (cytosol)